CoA synthesis in Homo sapiens
Subsystem of Generic genome-scale metabolic model of Homo sapiens (WalhoutLab/eFPA), a genome-scale metabolic model of Homo sapiens. It holds 4 reactions and 2 genes.

1. Pantothenate Kinase, Mitochondrial (PNTKm), EC 2.7.1.33
   ATP + pantothenate → ADP + H+ + D-4-phosphopantothenate  (mitochondria)
   Genes: PANK2
   Evidence: PMID 11479594, 11923312, 12554685

2. Pyrophasphatase (Dephospho Coenzyme A, Extracellular) (DPCOAPPe), EC 3.6.1.9
   H2O + dephospho-CoA → AMP + 2 H+ + phosphopantetheine  (extracellular)

3. Phosphatase, Extracellular (PAN4PPe), EC 3.1.3.-
   H2O + phosphopantetheine → Pi + pantetheine  (extracellular)

4. Phosphopantothenate-Cysteine Ligase (PPNCL3), EC 3.1.3.4
   ATP + cysteine + D-4-phosphopantothenate → (R)-4-phosphopantothenoyl-cysteine + AMP + H+ + PPi  (cytosol)
   Genes: PPCS

Genes: PANK2, PPCS